Cardiolipin Biosynthesis CL(i-12:0/i-20:0/a-17:0/i-13:0) (SMP0053707, PW054615)

Organism: Homo sapiens
Category: Disease

Description
Cardiolipin (CL) is an important component of the inner mitochondrial membrane where it constitutes about 20% of the total lipid composition. It is essential for the optimal function of numerous enzymes that are involved in mitochondrial energy metabolism. (Wikipedia) Cardiolipin biosynthesis occurs mainly in the mitochondria, but there also exists an alternative synthesis route for CDP-diacylglycerol that takes place in the endoplasmic reticulum. This second route may supplement this pathway. All membrane-localized enzymes are coloured dark green in the image. First, dihydroxyacetone phosphate (or glycerone phosphate) from glycolysis is used by the cytosolic enzyme glycerol-3-phosphate dehydrogenase [NAD(+)] to synthesize sn-glycerol 3-phosphate. Second, the mitochondrial outer membrane enzyme glycerol-3-phosphate acyltransferase esterifies an acyl-group to the sn-1 position of sn-glycerol 3-phosphate to form 1-acyl-sn-glycerol 3-phosphate (lysophosphatidic acid or LPA). Third, the enzyme 1-acyl-sn-glycerol-3-phosphate acyltransferase converts LPA into phosphatidic acid (PA or 1,2-diacyl-sn-glycerol 3-phosphate) by esterifying an acyl-group to the sn-2 position of the glycerol backbone. PA is then transferred to the inner mitochondrial membrane to continue cardiolipin synthesis. Fourth, magnesium-dependent phosphatidate cytidylyltransferase catalyzes the conversion of PA into CDP-diacylglycerol. Fifth, CDP-diacylglycerol--glycerol-3-phosphate 3-phosphatidyltransferase synthesizes phosphatidylglycerophosphate (PGP). Sixth, phosphatidylglycerophosphatase and protein-tyrosine phosphatase dephosphorylates PGP to form phosphatidylglycerol (PG). Last, cardiolipin synthase catalyzes the synthesis of cardiolipin by transferring a phosphatidyl group from a second CDP-diacylglycerol to PG. It requires a divalent metal cation cofactor. Newly synthesized cardiolipins undergo remodeling, a process carried out by the enzyme tafazzin. A mutated tafazzin gene disrupts this post-synthetic remodeling and causes Barth syndrome (BTHS), an X-linked human disease (PMID: 16973164). BTHS patients seem to lack acyl specificity and consequently, many potential cardiolipin species can exist (PMID: 16226238).

Reactions
1. NADH + Dihydroxyacetone phosphate + Hydrogen Ion => NAD + Glycerol 3-phosphate; catalyst: Glycerol-3-phosphate dehydrogenase [NAD(+)], cytoplasmic (GPD1)
2. Isododecanoyl-CoA + Glycerol 3-phosphate => Coenzyme A + LPA(i-12:0/0:0); catalyst: Glycerol-3-phosphate acyltransferase 1, mitochondrial (GPAM)
3. LPA(i-12:0/0:0) + Isoeicosanoyl-CoA => Coenzyme A + PA(i-12:0/i-20:0); catalyst: 1-acyl-sn-glycerol-3-phosphate acyltransferase epsilon (AGPAT5)
4. Cytidine triphosphate + PA(i-12:0/i-20:0) => CDP-DG(i-12:0/i-20:0) + Pyrophosphate; catalyst: Phosphatidate cytidylyltransferase 2 (CDS2); EC 2.7.7.41
5. CDP-DG(i-12:0/i-20:0) + Glycerol 3-phosphate => Cytidine monophosphate + PGP(i-12:0/i-20:0); catalyst: CDP-diacylglycerol--glycerol-3-phosphate 3-phosphatidyltransferase, mitochondrial (PGS1); EC 2.7.8.5
6. Water + PGP(i-12:0/i-20:0) => Phosphate + PG(i-12:0/i-20:0); catalyst: Phosphatidylglycerophosphatase and protein-tyrosine phosphatase 1 (PTPMT1)
7. CDP-DG(a-17:0/i-13:0) + PG(i-12:0/i-20:0) => Cytidine monophosphate + CL(i-12:0/i-20:0/a-17:0/i-13:0); catalyst: Cardiolipin synthase (CRLS1)

Linked pathways
Glycolysis via Dihydroxyacetone phosphate

Proteins
Phosphatidate cytidylyltransferase 2 (CDS2, O95674); Cardiolipin synthase (CRLS1, Q9UJA2); CDP-diacylglycerol--glycerol-3-phosphate 3-phosphatidyltransferase, mitochondrial (PGS1, Q32NB8); Glycerol-3-phosphate acyltransferase 1, mitochondrial (GPAM, Q9HCL2); Glycerol-3-phosphate dehydrogenase [NAD(+)], cytoplasmic (GPD1, P21695); Phosphatidylglycerophosphatase and protein-tyrosine phosphatase 1 (PTPMT1, Q8WUK0); 1-acyl-sn-glycerol-3-phosphate acyltransferase epsilon (AGPAT5, Q9NUQ2)

Metabolites
CDP-DG(a-17:0/i-13:0); CDP-DG(i-12:0/i-20:0); CL(i-12:0/i-20:0/a-17:0/i-13:0); Coenzyme A; Cytidine monophosphate; Cytidine triphosphate; Dihydroxyacetone phosphate; Glycerol 3-phosphate; Hydrogen Ion; Isododecanoyl-CoA; Isoeicosanoyl-CoA; LPA(i-12:0/0:0); NAD; NADH; PA(i-12:0/i-20:0); PG(i-12:0/i-20:0); PGP(i-12:0/i-20:0); Phosphate; Pyrophosphate; Water

References
PMID 16678169, PMID 21173190, PMID 22409430, PMID 18238778, PMID 16460752, PMID 24549054, PMID 7772607, PMID 14702039, PMID 17974005